One subsystem of TRUNC_100 (petemeng/metagenomics-best-practices), a genome-scale metabolic model of an organism or community that the file does not name: 5 reactions and 5 genes.

1. ATP:sulfate adenylyltransferase, EC 2.7.7.4
   ATP + Sulfate <-> PPi + APS  (cytosol)
   Genes: TRUNC_100__k141_16170_39 and TRUNC_100__k141_16170_40
   KEGG R00529; MetaNetX MNXR104240

2. AMP,sulfite:thioredoxin-disulfide oxidoreductase(adenosine-5'-phosphosulfate-forming), EC 1.8.4.10
   APS + trdrd -> H+ + AMP + Sulfite + trdox  (cytosol)
   Genes: TRUNC_100__k141_16170_41
   KEGG R07176; MetaNetX MNXR95901

3. hydrogen-sulfide:NADP+ oxidoreductase, EC 1.8.1.2
   3 H+ + 3 NADPH + Sulfite -> 3 H2O + 3 NADP + H2S  (cytosol)
   Genes: TRUNC_100__k141_16170_43 and TRUNC_100__k141_16170_44
   KEGG R00858; MetaNetX MNXR104650

4. Hydrogen selenide:NADP+ oxidoreductase, EC 1.8.1.2
   3 H2O + 4 NADP + Selenide <-> 2 H+ + 4 NADPH + Selenite  (cytosol)
   Genes: TRUNC_100__k141_16170_43 and TRUNC_100__k141_16170_44

5. ATP:selenate adenylyltransferase, EC 2.7.7.4
   ATP + Selenate -> H+ + PPi + Adenylylselenate  (cytosol)
   Genes: TRUNC_100__k141_16170_39 and TRUNC_100__k141_16170_40
   KEGG R04929; MetaNetX MNXR109227

Genes: TRUNC_100__k141_16170_39, TRUNC_100__k141_16170_40, TRUNC_100__k141_16170_43, TRUNC_100__k141_16170_44, TRUNC_100__k141_16170_41

Subsystem: assimilatory sulfate reduction III